unknown_taxon_SEED_model (freiburgermsu/CommScores): Glycolysis / Gluconeogenesis
Organism: an organism or community that the file does not name
21 reactions and 86 genes.
The model file names no subsystems; reactions are grouped by the subsystem or pathway that their identifiers have in BiGG, VMH, KEGG or MetaCyc, so a group may be only a fragment of its pathway.

reaction | equation | compartment | EC | gene rule | PMID
ATP oxaloacetate carboxy lyase transphosphorylatingphosphoenolpyruvate forming | ATP + Oxaloacetate → ADP + CO2 + Phosphoenolpyruvate | cytosol | 4.1.1.49 | PK_S18_assembly.RAST.CDS.2117 or PK_S18_assembly.RAST.CDS.2117_mRNA | -
ATP pyruvate 2 O phosphotransferase | ADP + Phosphoenolpyruvate + H+ → ATP + Pyruvate | cytosol | 2.7.1.40 | PK_S18_assembly.RAST.CDS.2865 or PK_S18_assembly.RAST.CDS.2865_mRNA or PK_S18_assembly.RAST.CDS.4896 or PK_S18_assembly.RAST.CDS.4896_mRNA | -
(S)-Lactate:NAD+ oxidoreductase | NAD + L-Lactate ⇌ NADH + Pyruvate + H+ | cytosol | 1.1.1.27 | (PK_S18_assembly.RAST.CDS.452 or PK_S18_assembly.RAST.CDS.452_mRNA or PK_S18_assembly.RAST.CDS.5928 or PK_S18_assembly.RAST.CDS.5928_mRNA or PK_S18_assembly.RAST.CDS.6257 or PK_S18_assembly.RAST.CDS.6257_mRNA) or (PK_S18_assembly.RAST.CDS.452 or PK_S18_assembly.RAST.CDS.5928 or PK_S18_assembly.RAST.CDS.6257) | -
pyruvate thiamin diphosphate acetaldehydetransferase decarboxylating | Pyruvate + TPP + H+ → CO2 + 2-Hydroxyethyl-ThPP | cytosol | 1.2.4.1, 2.2.1.6, 4.1.1.1 | (PK_S18_assembly.RAST.CDS.164 or PK_S18_assembly.RAST.CDS.164_mRNA or PK_S18_assembly.RAST.CDS.2939 or PK_S18_assembly.RAST.CDS.2939_mRNA) or (PK_S18_assembly.RAST.CDS.2663 or PK_S18_assembly.RAST.CDS.2663_mRNA) or (PK_S18_assembly.RAST.CDS.2664 or PK_S18_assembly.RAST.CDS.2664_mRNA) | -
2-(alpha-Hydroxyethyl)thiamine diphosphate:lipoamide | Lipoamide + 2-Hydroxyethyl-ThPP → TPP + S-Acetyldihydrolipoamide | cytosol | 1.2.4.1 | PK_S18_assembly.RAST.CDS.164 or PK_S18_assembly.RAST.CDS.164_mRNA or PK_S18_assembly.RAST.CDS.2939 or PK_S18_assembly.RAST.CDS.2939_mRNA | -
acetyl-CoA:enzyme N6-(dihydrolipoyl)lysine S-acetyltransferase | CoA + S-Acetyldihydrolipoamide → Acetyl-CoA + Dihydrolipoamide | cytosol | 2.3.1.12 | PK_S18_assembly.RAST.CDS.163 or PK_S18_assembly.RAST.CDS.163_mRNA | -
Acetate:CoA ligase (ADP-forming) | ADP + Phosphate + Acetyl-CoA → ATP + CoA + Acetate | cytosol | 6.2.1.13 | PK_S18_assembly.RAST.CDS.5404 or PK_S18_assembly.RAST.CDS.5404_mRNA | -
Acetate:CoA ligase (AMP-forming) | ATP + CoA + Acetate → PPi + AMP + Acetyl-CoA + H+ | cytosol | 6.2.1.1 | PK_S18_assembly.RAST.CDS.2691 or PK_S18_assembly.RAST.CDS.2691_mRNA or PK_S18_assembly.RAST.CDS.5675 or PK_S18_assembly.RAST.CDS.5675_mRNA | -
2 phospho D glycerate hydro lyase phosphoenolpyruvate forming | 2-Phospho-D-glycerate ⇌ H2O + Phosphoenolpyruvate | cytosol | 4.2.1.11 | PK_S18_assembly.RAST.CDS.2529 or PK_S18_assembly.RAST.CDS.2529_mRNA | -
2-Phospho-D-glycerate 2,3-phosphomutase | 2-Phospho-D-glycerate ⇌ 3-Phosphoglycerate | cytosol | 5.4.2.1, 5.4.2.11, 5.4.2.12 | PK_S18_assembly.RAST.CDS.2185 or PK_S18_assembly.RAST.CDS.2185_mRNA | -
ATP:3-phospho-D-glycerate 1-phosphotransferase | ATP + 3-Phosphoglycerate ⇌ ADP + 1,3-Bisphospho-D-glycerate | cytosol | 2.7.2.3 | PK_S18_assembly.RAST.CDS.815 or PK_S18_assembly.RAST.CDS.815_mRNA | -
D-Glyceraldehyde-3-phosphate:NAD+ oxidoreductase(phosphorylating) | NAD + Phosphate + Glyceraldehyde3-phosphate ⇌ NADH + H+ + 1,3-Bisphospho-D-glycerate | cytosol | 1.2.1.12, 1.2.1.59 | PK_S18_assembly.RAST.CDS.3141 or PK_S18_assembly.RAST.CDS.3141_mRNA | -
D-Glyceraldehyde-3-phosphate:NADP+ oxidoreductase(phosphorylating) | NADPH + H+ + 1,3-Bisphospho-D-glycerate → NADP + Phosphate + Glyceraldehyde3-phosphate | cytosol | 1.2.1.13, 1.2.1.59 | PK_S18_assembly.RAST.CDS.6237 | -
D glyceraldehyde 3 phosphate aldose ketose isomerase | Glyceraldehyde3-phosphate ⇌ Glycerone-phosphate | cytosol | 5.3.1.1 | PK_S18_assembly.RAST.CDS.2866 or PK_S18_assembly.RAST.CDS.2866_mRNA or PK_S18_assembly.RAST.CDS.474 or PK_S18_assembly.RAST.CDS.474_mRNA | -
Ethanol:NAD+ oxidoreductase | NAD + Ethanol ⇌ NADH + H+ + Acetaldehyde | cytosol | 1.1.1.1, 1.1.1.71 | PK_S18_assembly.RAST.CDS.1700 or PK_S18_assembly.RAST.CDS.1700_mRNA or PK_S18_assembly.RAST.CDS.2864 or PK_S18_assembly.RAST.CDS.3863 or PK_S18_assembly.RAST.CDS.3863_mRNA or PK_S18_assembly.RAST.CDS.4084 or PK_S18_assembly.RAST.CDS.4148 or PK_S18_assembly.RAST.CDS.4148_mRNA or PK_S18_assembly.RAST.CDS.4281 or PK_S18_assembly.RAST.CDS.4281_mRNA or PK_S18_assembly.RAST.CDS.4372 or PK_S18_assembly.RAST.CDS.6024 or PK_S18_assembly.RAST.CDS.6024_mRNA or PK_S18_assembly.RAST.CDS.957 or PK_S18_assembly.RAST.CDS.957_mRNA | -
Acetaldehyde:NAD+ oxidoreductase | H2O + NAD + Acetaldehyde → NADH + Acetate + 2 H+ | cytosol | 1.2.1.3, 1.2.1.5 | PK_S18_assembly.RAST.CDS.1057 or PK_S18_assembly.RAST.CDS.1057_mRNA or PK_S18_assembly.RAST.CDS.1988 or PK_S18_assembly.RAST.CDS.1988_mRNA or PK_S18_assembly.RAST.CDS.3600 or PK_S18_assembly.RAST.CDS.3600_mRNA or PK_S18_assembly.RAST.CDS.5091 or PK_S18_assembly.RAST.CDS.5091_mRNA or PK_S18_assembly.RAST.CDS.5461 or PK_S18_assembly.RAST.CDS.5461_mRNA or PK_S18_assembly.RAST.CDS.5465 or PK_S18_assembly.RAST.CDS.5465_mRNA or PK_S18_assembly.RAST.CDS.5549 or PK_S18_assembly.RAST.CDS.5549_mRNA or PK_S18_assembly.RAST.CDS.6205 or PK_S18_assembly.RAST.CDS.6205_mRNA or PK_S18_assembly.RAST.CDS.722 or PK_S18_assembly.RAST.CDS.893 or PK_S18_assembly.RAST.CDS.893_mRNA | -
Acetaldehyde:NADP+ oxidoreductase | H2O + NADP + Acetaldehyde → NADPH + Acetate + 2 H+ | cytosol | 1.2.1.3, 1.2.1.4, 1.2.1.5 | PK_S18_assembly.RAST.CDS.247 or PK_S18_assembly.RAST.CDS.247_mRNA | -
alpha-D-Glucose 1-phosphate 1,6-phosphomutase | Glucose-1-phosphate ⇌ D-glucose-6-phosphate | cytosol | 5.4.2.2, 5.4.2.5 | PK_S18_assembly.RAST.CDS.1980 or PK_S18_assembly.RAST.CDS.5189 or PK_S18_assembly.RAST.CDS.5189_mRNA | -
D glucose 1 epimerase | D-Glucose ⇌ beta-D-Glucose | cytosol | 5.1.3.3 | PK_S18_assembly.RAST.CDS.3152 or PK_S18_assembly.RAST.CDS.3152_mRNA or PK_S18_assembly.RAST.CDS.4486 or PK_S18_assembly.RAST.CDS.4486_mRNA | -
ATP:alpha-D-glucose 6-phosphotransferase | ATP + ALPHA-D-GLUCOSE ⇌ ADP + H+ + 6-O-phosphonato-alpha-D-glucopyranose | cytosol | 2.7.1.1, 2.7.1.2 | PK_S18_assembly.RAST.CDS.3143 or PK_S18_assembly.RAST.CDS.3143_mRNA | -
phosphoglucose mutase | Glucose-1-phosphate ⇌ 6-O-phosphonato-alpha-D-glucopyranose | cytosol | 5.4.2.2 | PK_S18_assembly.RAST.CDS.1980 or PK_S18_assembly.RAST.CDS.5189 or PK_S18_assembly.RAST.CDS.5189_mRNA | -

Genes: PK_S18_assembly.RAST.CDS.2117, PK_S18_assembly.RAST.CDS.2117_mRNA, PK_S18_assembly.RAST.CDS.164, PK_S18_assembly.RAST.CDS.164_mRNA, PK_S18_assembly.RAST.CDS.2939, PK_S18_assembly.RAST.CDS.2939_mRNA, PK_S18_assembly.RAST.CDS.5404, PK_S18_assembly.RAST.CDS.5404_mRNA, PK_S18_assembly.RAST.CDS.2865, PK_S18_assembly.RAST.CDS.2865_mRNA, PK_S18_assembly.RAST.CDS.4896, PK_S18_assembly.RAST.CDS.4896_mRNA, PK_S18_assembly.RAST.CDS.3141, PK_S18_assembly.RAST.CDS.3141_mRNA, PK_S18_assembly.RAST.CDS.1057, PK_S18_assembly.RAST.CDS.1057_mRNA, PK_S18_assembly.RAST.CDS.1988, PK_S18_assembly.RAST.CDS.1988_mRNA, PK_S18_assembly.RAST.CDS.3600, PK_S18_assembly.RAST.CDS.3600_mRNA, PK_S18_assembly.RAST.CDS.5091, PK_S18_assembly.RAST.CDS.5091_mRNA, PK_S18_assembly.RAST.CDS.5461, PK_S18_assembly.RAST.CDS.5461_mRNA, PK_S18_assembly.RAST.CDS.5465, PK_S18_assembly.RAST.CDS.5465_mRNA, PK_S18_assembly.RAST.CDS.5549, PK_S18_assembly.RAST.CDS.5549_mRNA, PK_S18_assembly.RAST.CDS.6205, PK_S18_assembly.RAST.CDS.6205_mRNA, PK_S18_assembly.RAST.CDS.722, PK_S18_assembly.RAST.CDS.893, PK_S18_assembly.RAST.CDS.893_mRNA, PK_S18_assembly.RAST.CDS.452, PK_S18_assembly.RAST.CDS.452_mRNA, PK_S18_assembly.RAST.CDS.5928, PK_S18_assembly.RAST.CDS.5928_mRNA, PK_S18_assembly.RAST.CDS.6257, PK_S18_assembly.RAST.CDS.6257_mRNA, PK_S18_assembly.RAST.CDS.2866, PK_S18_assembly.RAST.CDS.2866_mRNA, PK_S18_assembly.RAST.CDS.474, PK_S18_assembly.RAST.CDS.474_mRNA, PK_S18_assembly.RAST.CDS.163, PK_S18_assembly.RAST.CDS.163_mRNA, PK_S18_assembly.RAST.CDS.815, PK_S18_assembly.RAST.CDS.815_mRNA, PK_S18_assembly.RAST.CDS.2185, PK_S18_assembly.RAST.CDS.2185_mRNA, PK_S18_assembly.RAST.CDS.1700, PK_S18_assembly.RAST.CDS.1700_mRNA, PK_S18_assembly.RAST.CDS.2864, PK_S18_assembly.RAST.CDS.3863, PK_S18_assembly.RAST.CDS.3863_mRNA, PK_S18_assembly.RAST.CDS.4084, PK_S18_assembly.RAST.CDS.4148, PK_S18_assembly.RAST.CDS.4148_mRNA, PK_S18_assembly.RAST.CDS.4281, PK_S18_assembly.RAST.CDS.4281_mRNA, PK_S18_assembly.RAST.CDS.4372, PK_S18_assembly.RAST.CDS.6024, PK_S18_assembly.RAST.CDS.6024_mRNA, PK_S18_assembly.RAST.CDS.957, PK_S18_assembly.RAST.CDS.957_mRNA, PK_S18_assembly.RAST.CDS.2663, PK_S18_assembly.RAST.CDS.2663_mRNA, PK_S18_assembly.RAST.CDS.2664, PK_S18_assembly.RAST.CDS.2664_mRNA, PK_S18_assembly.RAST.CDS.2529, PK_S18_assembly.RAST.CDS.2529_mRNA, PK_S18_assembly.RAST.CDS.2691, PK_S18_assembly.RAST.CDS.2691_mRNA, PK_S18_assembly.RAST.CDS.5675, PK_S18_assembly.RAST.CDS.5675_mRNA, PK_S18_assembly.RAST.CDS.6237, PK_S18_assembly.RAST.CDS.1980, PK_S18_assembly.RAST.CDS.5189, PK_S18_assembly.RAST.CDS.5189_mRNA, PK_S18_assembly.RAST.CDS.247, PK_S18_assembly.RAST.CDS.247_mRNA, PK_S18_assembly.RAST.CDS.3152, PK_S18_assembly.RAST.CDS.3152_mRNA, PK_S18_assembly.RAST.CDS.4486, PK_S18_assembly.RAST.CDS.4486_mRNA, PK_S18_assembly.RAST.CDS.3143, PK_S18_assembly.RAST.CDS.3143_mRNA